Metabolic pathways - Rickettsia slovaca 13-B (part 2 of 2)
KEGG pathway rsv01100
Organism: Rickettsia slovaca 13-B (Prokaryotes > Bacteria > Alphaproteobacteria > Rickettsia)
Derived from the reference map by orthology, which does not show that the pathway is active here.

Adenine ribonucleotide biosynthesis, IMP => ADP,ATP (module M00049, partly present)
(1) IMP <=> N6-(1,2-Dicarboxyethyl)-AMP. Reaction R01135. No gene is listed for this step.
(2) N6-(1,2-Dicarboxyethyl)-AMP <=> AMP. Reaction R01083. No gene is listed for this step.
(3) AMP <=> ADP. ATP + AMP <=> 2 ADP (R00127, EC 2.7.4.3). Catalysed by adenylate kinase: adk (Rsl_1141).
(4) ADP <=> ATP. ATP + NDP <=> ADP + Nucleoside triphosphate (R00331, EC 2.7.4.6). Catalysed by nucleoside-diphosphate kinase: ndk.

Guanine ribonucleotide biosynthesis, IMP => GDP,GTP (module M00050, partly present)
(1) IMP <=> Xanthosine 5'-phosphate. Reaction R01130. No gene is listed for this step.
(2) Xanthosine 5'-phosphate <=> GMP. Reaction R01230 or R01231. No gene is listed for this step.
(3) GMP <=> GDP. ATP + GMP <=> ADP + GDP (R00332, EC 2.7.4.8). Catalysed by guanylate kinase: gmk (Rsl_1364).
(4) GDP <=> GTP. ATP + GDP <=> ADP + GTP (R00330, EC 2.7.4.6). Catalysed by nucleoside-diphosphate kinase: ndk.

Further reactions
3-Oxohexanoyl-CoA <=> Butanoyl-CoA + Acetyl-CoA. Acetyl-CoA + Butanoyl-CoA <=> CoA + 3-Oxohexanoyl-CoA (R01177, EC 2.3.1.9). Catalysed by acetyl-CoA C-acetyltransferase: paaJ (Rsl_1306).
Acetoacetyl-CoA <=> Acetyl-CoA. 2 Acetyl-CoA <=> CoA + Acetoacetyl-CoA (R00238, EC 2.3.1.9). Catalysed by acetyl-CoA C-acetyltransferase: paaJ.
Propanoyl-CoA <=> (S)-Methylmalonyl-CoA. ATP + Propanoyl-CoA + HCO3- <=> ADP + Orthophosphate + (S)-Methylmalonyl-CoA (R01859, EC 6.4.1.3). Catalysed by propionyl-CoA carboxylase alpha subunit: accC (Rsl_1106); propionyl-CoA carboxylase beta subunit: pccB (Rsl_1107).
D-Ribose 5-phosphate <=> D-Ribulose 5-phosphate (R01056, EC 5.3.1.6). Catalysed by ribose 5-phosphate isomerase B: lacA (Rsl_475).
Dihydropteroate <=> Dihydrofolate. ATP + Dihydropteroate + L-Glutamate <=> ADP + Orthophosphate + Dihydrofolate (R02237, EC 6.3.2.12, 6.3.2.17). Catalysed by dihydrofolate synthase / folylpolyglutamate synthase: folC (Rsl_791).
5'-Methylthioadenosine <=> S-Methyl-5-thio-D-ribose 1-phosphate. 5'-Methylthioadenosine + Orthophosphate <=> Adenine + S-Methyl-5-thio-D-ribose 1-phosphate (R01402, EC 2.4.2.28). Catalysed by purine-nucleoside/S-methyl-5'-thioadenosine phosphorylase / adenosine deaminase: Rsl_780.
1-(5-Phospho-D-ribosyl)-5-amino-4-imidazolecarboxylate <=> 1-(5'-Phosphoribosyl)-5-amino-4-(N-succinocarboxamide)-imidazole. ATP + 1-(5-Phospho-D-ribosyl)-5-amino-4-imidazolecarboxylate + L-Aspartate <=> ADP + Orthophosphate + 1-(5'-Phosphoribosyl)-5-amino-4-(N-succinocarboxamide)-imidazole (R04591, EC 6.3.2.6). Catalysed by phosphoribosylaminoimidazole-succinocarboxamide synthase: purC (Rsl_345).
trans-Anhydromevalonate 5-phosphate <=> Isopentenyl phosphate. trans-Anhydromevalonate 5-phosphate <=> Isopentenyl phosphate + CO2 (R12895, EC 4.1.1.126). Catalysed by flavin prenyltransferase: ubiX.
Isopentenyl diphosphate <=> Dimethylallyl diphosphate (R01123, EC 5.3.3.2). Catalysed by isopentenyl-diphosphate Delta-isomerase: fni (Rsl_830).
3-Methyl-2-oxobutanoic acid <=> L-Valine. L-Valine + 2-Oxoglutarate <=> 3-Methyl-2-oxobutanoic acid + L-Glutamate (R01214, EC 2.6.1.42). Catalysed by branched-chain amino acid aminotransferase: ilvE (Rsl_691).
(S)-3-Methyl-2-oxopentanoic acid <=> L-Isoleucine. L-Isoleucine + 2-Oxoglutarate <=> (S)-3-Methyl-2-oxopentanoic acid + L-Glutamate (R02199, EC 2.6.1.42). Catalysed by branched-chain amino acid aminotransferase: ilvE.
Glycine <=> Ammonia. Glycine + Tetrahydrofolate + NAD+ <=> 5,10-Methylenetetrahydrofolate + Ammonia + CO2 + NADH + H+ (R01221, EC 1.4.1.27). Catalysed by dihydrolipoyl dehydrogenase: lpdA1, lpdA2.
Guanosine <=> alpha-D-Ribose 1-phosphate. Guanosine + Orthophosphate <=> Guanine + alpha-D-Ribose 1-phosphate (R02147, EC 2.4.2.1). Catalysed by purine-nucleoside/S-methyl-5'-thioadenosine phosphorylase / adenosine deaminase: Rsl_780.
Demethylmenaquinol <=> Menaquinol. Demethylmenaquinol + S-Adenosyl-L-methionine <=> Menaquinol + S-Adenosyl-L-homocysteine (R09736, EC 2.1.1.163). Catalysed by demethylmenaquinone methyltransferase / 2-methoxy-6-polyprenyl-1,4-benzoquinol methylase: ubiE.
Coproporphyrin III <=> Fe-coproporphyrin III. Fe-coproporphyrin III + 2 H+ <=> Coproporphyrin III + Fe2+ (R11329, EC 4.99.1.9). Catalysed by protoporphyrin/coproporphyrin ferrochelatase: hemH.
(Z)-But-2-ene-1,2,3-tricarboxylate <=> (2S,3R)-3-Hydroxybutane-1,2,3-tricarboxylate. (2S,3R)-3-Hydroxybutane-1,2,3-tricarboxylate <=> (Z)-But-2-ene-1,2,3-tricarboxylate + H2O (R04425, EC 4.2.1.99). Catalysed by aconitate hydratase A / 2-methylisocitrate dehydratase: acnA.
L-Leucine <=> 4-Methyl-2-oxopentanoate. L-Leucine + 2-Oxoglutarate <=> 4-Methyl-2-oxopentanoate + L-Glutamate (R01090, EC 2.6.1.42). Catalysed by branched-chain amino acid aminotransferase: ilvE.
D-Mannose 6-phosphate <=> D-Mannose 1-phosphate (R01818, EC 5.4.2.8). Catalysed by phosphomannomutase: exoC (Rsl_766).
Oxaloacetate <=> L-Aspartate. L-Aspartate + 2-Oxoglutarate <=> Oxaloacetate + L-Glutamate (R00355, EC 2.6.1.1). Catalysed by aspartate aminotransferase: aatA (Rsl_148).
Glycine <=> 5-Aminolevulinate. Succinyl-CoA + Glycine <=> 5-Aminolevulinate + CoA + CO2 (R00830, EC 2.3.1.37). Catalysed by 5-aminolevulinate synthase: hemA (Rsl_1486).
N-Acetyl-L-glutamate <=> N-Acetyl-L-glutamate 5-phosphate. ATP + N-Acetyl-L-glutamate <=> ADP + N-Acetyl-L-glutamate 5-phosphate (R02649, EC 2.7.2.8). Catalysed by acetylglutamate kinase: argB (Rsl_169).
Anthraniloyl-CoA <=> 2-Methylquinolin-4-ol. Anthraniloyl-CoA + 2 Malonyl-CoA <=> 2-Methylquinolin-4-ol + 3 CO2 + 3 CoA (R12049, EC 2.3.1.-). Catalysed by acyl carrier protein: acpP (Rsl_1357).
Adenosine <=> Inosine. Adenosine + H2O <=> Inosine + Ammonia (R01560, EC 3.5.4.4). Catalysed by purine-nucleoside/S-methyl-5'-thioadenosine phosphorylase / adenosine deaminase: Rsl_780.
Inosine <=> Hypoxanthine. Inosine + Orthophosphate <=> Hypoxanthine + alpha-D-Ribose 1-phosphate (R01863, EC 2.4.2.1). Catalysed by purine-nucleoside/S-methyl-5'-thioadenosine phosphorylase / adenosine deaminase: Rsl_780.
7,8-Dihydroneopterin 3'-triphosphate <=> 6-Pyruvoyltetrahydropterin. 7,8-Dihydroneopterin 3'-triphosphate <=> 6-Pyruvoyltetrahydropterin + Triphosphate (R04286, EC 4.2.3.12). Catalysed by 6-pyruvoyltetrahydropterin/6-carboxytetrahydropterin synthase: Rsl_270.
N-Acetyl-alpha-D-glucosamine 1-phosphate <=> UDP-N-acetyl-alpha-D-glucosamine. UTP + N-Acetyl-alpha-D-glucosamine 1-phosphate <=> Diphosphate + UDP-N-acetyl-alpha-D-glucosamine (R00416, EC 2.7.7.23). Catalysed by UDP-N-acetylglucosamine pyrophosphorylase: glmU (Rsl_902).
UDP-N-acetyl-alpha-D-glucosamine <=> UDP-N-acetyl-3-(1-carboxyvinyl)-D-glucosamine. Phosphoenolpyruvate + UDP-N-acetyl-alpha-D-glucosamine <=> UDP-N-acetyl-3-(1-carboxyvinyl)-D-glucosamine + Orthophosphate (R00660, EC 2.5.1.7). Catalysed by UDP-N-acetylglucosamine 1-carboxyvinyltransferase: murA (Rsl_1021).
UDP-N-acetyl-3-(1-carboxyvinyl)-D-glucosamine <=> UDP-N-acetylmuramate. UDP-N-acetylmuramate + NAD+ <=> UDP-N-acetyl-3-(1-carboxyvinyl)-D-glucosamine + NADH + H+ (R03191, EC 1.3.1.98). Catalysed by UDP-N-acetylmuramate dehydrogenase: murB (Rsl_394).
UDP-N-acetyl-3-(1-carboxyvinyl)-D-glucosamine <=> UDP-N-acetylmuramate. UDP-N-acetylmuramate + NADP+ <=> UDP-N-acetyl-3-(1-carboxyvinyl)-D-glucosamine + NADPH + H+ (R03192, EC 1.3.1.98). Catalysed by UDP-N-acetylmuramate dehydrogenase: murB.
Ammonia <=> L-Glutamine. ATP + L-Glutamate + Ammonia <=> ADP + Orthophosphate + L-Glutamine (R00253, EC 6.3.1.2). Catalysed by glutamine synthetase: glnA (Rsl_779).
(2R)-3-Sulfolactate <=> 3-Sulfopyruvate. (2R)-3-Sulfolactate + NAD+ <=> 3-Sulfopyruvate + NADH + H+ (R07136, EC 1.1.1.37). Catalysed by malate dehydrogenase: mdh.
L-Tyrosine <=> 3-(4-Hydroxyphenyl)pyruvate. L-Tyrosine + 2-Oxoglutarate <=> 3-(4-Hydroxyphenyl)pyruvate + L-Glutamate (R00734, EC 2.6.1.1). Catalysed by aspartate aminotransferase: aatA.
Dephospho-CoA <=> CoA. ATP + Dephospho-CoA <=> ADP + CoA (R00130, EC 2.7.1.24). Catalysed by dephospho-CoA kinase: coaE (Rsl_1284).
1D-myo-Inositol 3-phosphate <=> myo-Inositol. 1D-myo-Inositol 3-phosphate + H2O <=> myo-Inositol + Orthophosphate (R01187, EC 3.1.3.25). Catalysed by myo-inositol-1(or 4)-monophosphatase: suhB (Rsl_383).
Dihydrolipoylprotein <=> Lipoylprotein. Dihydrolipoylprotein + NAD+ <=> Lipoylprotein + NADH + H+ (R03815, EC 1.8.1.4). Catalysed by dihydrolipoyl dehydrogenase: lpdA1, lpdA2.
UDP-alpha-D-galactose <=> UDP-glucose. UDP-glucose <=> UDP-alpha-D-galactose (R00291, EC 5.1.3.2). Catalysed by UDP-glucose 4-epimerase: capD (Rsl_537).
1-Acyl-sn-glycerol 3-phosphate <=> Phosphatidate. Phosphatidate + CoA <=> 1-Acyl-sn-glycerol 3-phosphate + Acyl-CoA (R02241, EC 2.3.1.51). Catalysed by 1-acyl-sn-glycerol-3-phosphate acyltransferase: plsC (Rsl_868).
dTDP-4-dehydro-beta-L-rhamnose <=> dTDP-L-rhamnose. dTDP-L-rhamnose + NADP+ <=> dTDP-4-dehydro-beta-L-rhamnose + NADPH + H+ (R02777, EC 1.1.1.133). Catalysed by dTDP-4-dehydrorhamnose reductase: Rsl_536.
UDP-2-acetamido-2,6-dideoxy-beta-L-talose <=> UDP-N-acetyl-beta-L-fucosamine (R10676, EC 5.1.3.28). Catalysed by UDP-N-acetyl-L-fucosamine synthase: rffE (Rsl_538).
Phenylpyruvate <=> L-Phenylalanine. L-Phenylalanine + 2-Oxoglutarate <=> Phenylpyruvate + L-Glutamate (R00694, EC 2.6.1.1). Catalysed by aspartate aminotransferase: aatA.
Ubiquinone + NADH + H+ => Ubiquinol + NAD+. Ubiquinone + NADH + H+ + 4 H+ <=> Ubiquinol + NAD+ + 4 H+ (R11945, EC 7.1.1.2). Catalysed by NADH-quinone oxidoreductase subunit A: nuoA (Rsl_570); NADH-quinone oxidoreductase subunit B: nuoB (Rsl_569); NADH-quinone oxidoreductase subunit C: nuoC (Rsl_568); NADH-quinone oxidoreductase subunit D: nuoD (Rsl_567); NADH-quinone oxidoreductase subunit E: nuoE (Rsl_565); NADH-quinone oxidoreductase subunit F: nuoF (Rsl_188); NADH-quinone oxidoreductase subunit G: nuoG (Rsl_1403); NADH-quinone oxidoreductase subunit H: nuoH (Rsl_1402); NADH-quinone oxidoreductase subunit I: nuoI (Rsl_1400); NADH-quinone oxidoreductase subunit J: nuoJ (Rsl_1395); NADH-quinone oxidoreductase subunit K: nuoK (Rsl_1396); NADH-quinone oxidoreductase subunit L: nuoL1 (Rsl_1397); NADH-quinone oxidoreductase subunit M: nuoM (Rsl_1398); NADH-quinone oxidoreductase subunit N: nuoN1 (Rsl_916).
2-Oxoadipate <=> Glutaryl-CoA. 2-Oxoadipate + CoA + NAD+ <=> Glutaryl-CoA + CO2 + NADH + H+ (R01933, EC 1.2.1.-). Catalysed by dihydrolipoyl dehydrogenase: lpdA1, lpdA2; 2-oxoglutarate dehydrogenase E2 component (dihydrolipoamide succinyltransferase): sucB.
Malonyl-[acyl-carrier protein] + Hexadecanoyl-[acp] <=> 3-Oxostearoyl-[acp]. Hexadecanoyl-[acp] + Malonyl-[acyl-carrier protein] <=> 3-Oxostearoyl-[acp] + Acyl-carrier protein + CO2 (R07762, EC 2.3.1.179). Catalysed by 3-oxoacyl-[acyl-carrier-protein] synthase II: fabF.
3-Oxostearoyl-[acp] <=> (3R)-3-Hydroxyoctadecanoyl-[acyl-carrier protein]. 3-Oxostearoyl-[acp] + NADPH + H+ <=> (3R)-3-Hydroxyoctadecanoyl-[acyl-carrier protein] + NADP+ (R07763, EC 1.1.1.100). Catalysed by 3-oxoacyl-[acyl-carrier protein] reductase: fabG.
(3R)-3-Hydroxyoctadecanoyl-[acyl-carrier protein] <=> (2E)-Octadecenoyl-[acp]. (3R)-3-Hydroxyoctadecanoyl-[acyl-carrier protein] <=> (2E)-Octadecenoyl-[acp] + H2O (R07764, EC 2.3.1.-, 4.2.1.-). Catalysed by 3-hydroxyacyl-[acyl-carrier-protein] dehydratase: fabZ.
(2E)-Octadecenoyl-[acp] <=> Octadecanoyl-[acyl-carrier protein]. (2E)-Octadecenoyl-[acp] + NADH + H+ <=> Octadecanoyl-[acyl-carrier protein] + NAD+ (R07765, EC 1.3.1.9). Catalysed by enoyl-[acyl-carrier protein] reductase I: fabI.
CoA <=> Acyl-carrier protein. CoA + Apo-[acyl-carrier protein] <=> Adenosine 3',5'-bisphosphate + Acyl-carrier protein (R01625, EC 2.7.8.7). Catalysed by holo-[acyl-carrier protein] synthase: acpS (Rsl_1019).
Acetoacetyl-CoA <=> Acetoacetate. Succinyl-CoA + Acetoacetate <=> Succinate + Acetoacetyl-CoA (R00410, EC 2.8.3.5). Catalysed by 3-oxoacid CoA-transferase subunit A: scoA (Rsl_1042); 3-oxoacid CoA-transferase subunit B: scoB (Rsl_1043).
2-Oxoglutarate <=> L-Glutamate. L-Glutamate + NAD+ + H2O <=> 2-Oxoglutarate + Ammonia + NADH + H+ (R00243, EC 1.4.1.2). Catalysed by glutamate dehydrogenase: Rsl_1346.
(4R)-4-Hydroxy-2-oxoglutarate <=> L-erythro-4-Hydroxyglutamate. L-erythro-4-Hydroxyglutamate + 2-Oxoglutarate <=> (4R)-4-Hydroxy-2-oxoglutarate + L-Glutamate (R05052, EC 2.6.1.1). Catalysed by aspartate aminotransferase: aatA.
alpha-D-Ribose 1,2-cyclic phosphate 5-phosphate <=> D-Ribose 1,5-bisphosphate. alpha-D-Ribose 1,2-cyclic phosphate 5-phosphate + H2O <=> D-Ribose 1,5-bisphosphate (R10205, EC 3.1.4.55). Catalysed by phosphoribosyl 1,2-cyclic phosphate phosphodiesterase: phnP (Rsl_1531).
Pyruvate <=> Acetyl-CoA. Pyruvate + CoA + NAD+ <=> Acetyl-CoA + CO2 + NADH + H+ (R00209, EC 1.2.1.104). Catalysed by pyruvate dehydrogenase E1 component subunit alpha: pdhA (Rsl_408); pyruvate dehydrogenase E1 component subunit beta: pdhB (Rsl_410); dihydrolipoyl dehydrogenase: lpdA1, lpdA2; pyruvate dehydrogenase E2 component (dihydrolipoyllysine-residue acetyltransferase): pdhC (Rsl_808).
L-Cysteate <=> 3-Sulfopyruvate. L-Cysteate + 2-Oxoglutarate <=> 3-Sulfopyruvate + L-Glutamate (R02433, EC 2.6.1.1). Catalysed by aspartate aminotransferase: aatA.
D-Alanine <=> D-Alanyl-D-alanine. ATP + 2 D-Alanine <=> ADP + Orthophosphate + D-Alanyl-D-alanine (R01150, EC 6.3.2.4). Catalysed by D-alanine-D-alanine ligase: ddlB (Rsl_395).
3-Sulfinylpyruvate <=> 3-Sulfino-L-alanine. 3-Sulfino-L-alanine + 2-Oxoglutarate <=> 3-Sulfinylpyruvate + L-Glutamate (R02619, EC 2.6.1.1). Catalysed by aspartate aminotransferase: aatA.
L-Cysteine + [Enzyme]-cysteine <=> [Enzyme]-S-sulfanylcysteine. [Enzyme]-cysteine + L-Cysteine <=> [Enzyme]-S-sulfanylcysteine + L-Alanine (R07460, EC 2.8.1.7). Catalysed by cysteine desulfurase: spl1 (Rsl_842), iscS (Rsl_843).
Mercaptopyruvate <=> L-Cysteine. L-Cysteine + 2-Oxoglutarate <=> Mercaptopyruvate + Glutamate (R00896, EC 2.6.1.1). Catalysed by aspartate aminotransferase: aatA.
2-Oxoglutarate <=> Succinyl-CoA. 2-Oxoglutarate + CoA + NAD+ <=> Succinyl-CoA + CO2 + NADH + H+ (R08549, EC 1.2.1.105). Catalysed by 2-oxoglutarate dehydrogenase E1 component: sucA; dihydrolipoyl dehydrogenase: lpdA1, lpdA2; 2-oxoglutarate dehydrogenase E2 component (dihydrolipoamide succinyltransferase): sucB.
Phosphatidylcholine <=> Phosphatidate. Phosphatidylcholine + H2O <=> Phosphatidate + Choline (R01310, EC 3.1.4.4). Catalysed by phospholipase D: pldA (Rsl_1448), superfamily.
Mandelonitrile <=> Prunasin. Prunasin + H2O <=> Mandelonitrile + D-Glucose (R02558, EC 3.2.1.21). Catalysed by beta-glucosidase: Rsl_1241.
Prunasin <=> Amygdalin. Prunasin + D-Glucose <=> Amygdalin + H2O (R02985, EC 3.2.1.21). Catalysed by beta-glucosidase: Rsl_1241.
Quercetin <=> Isoquercitrin. Isoquercitrin + H2O <=> Quercetin + beta-D-Glucose (R13065, EC 3.2.1.21). Catalysed by beta-glucosidase: Rsl_1241.
Itaconate <=> Itaconyl-CoA. ATP + Itaconate + CoA <=> ADP + Orthophosphate + Itaconyl-CoA (R02404, EC 6.2.1.5). Catalysed by succinyl-CoA synthetase alpha subunit: sucD; succinyl-CoA synthetase beta subunit: sucC.
Guanosine 3'-diphosphate 5'-triphosphate <=> Guanosine 3',5'-bis(diphosphate). Guanosine 3'-diphosphate 5'-triphosphate + H2O <=> Guanosine 3',5'-bis(diphosphate) + Orthophosphate (R03409, EC 3.6.1.11, 3.6.1.40). Catalysed by exopolyphosphatase / guanosine-5'-triphosphate,3'-diphosphate pyrophosphatase: gppA (Rsl_463).
dGTP <=> Deoxyguanosine. dGTP + H2O <=> Deoxyguanosine + Triphosphate (R01856, EC 3.1.5.1). Catalysed by dGTPase: dgt (Rsl_120).
Folinic acid <=> 5,10-Methenyltetrahydrofolate. ATP + Folinic acid + H+ <=> ADP + Orthophosphate + 5,10-Methenyltetrahydrofolate (R02301, EC 6.3.3.2). Catalysed by 5-formyltetrahydrofolate cyclo-ligase: Rsl_886.
Tetrahydrofolate <=> 10-Formyltetrahydrofolate. L-Methionyl-tRNA + 10-Formyltetrahydrofolate <=> Tetrahydrofolate + N-Formylmethionyl-tRNA (R03940, EC 2.1.2.9). Catalysed by methionyl-tRNA formyltransferase: fmt (Rsl_326).
Adenosine <=> Adenine. Adenosine + Orthophosphate <=> Adenine + alpha-D-Ribose 1-phosphate (R01561, EC 2.4.2.1). Catalysed by purine-nucleoside/S-methyl-5'-thioadenosine phosphorylase / adenosine deaminase: Rsl_780.
dADP <=> dAMP. ATP + dAMP <=> ADP + dADP (R01547, EC 2.7.4.3). Catalysed by adenylate kinase: adk.
Dimethylallyl diphosphate <=> tRNA containing 6-isopentenyladenosine. Dimethylallyl diphosphate + tRNA adenine <=> Diphosphate + tRNA containing 6-isopentenyladenosine (R01122, EC 2.5.1.75). Catalysed by tRNA dimethylallyltransferase: miaA (Rsl_764).
CTP <=> CMP. CTP + H2O <=> CMP + Diphosphate (R00515, EC 3.6.1.-). Catalysed by nucleoside triphosphate pyrophosphatase: maf (Rsl_1443).
CDP <=> CMP. ATP + CMP <=> ADP + CDP (R00512, EC 2.7.4.25). Catalysed by CMP/dCMP kinase: cmk (Rsl_826).
dCTP <=> dUTP. dCTP + H2O <=> dUTP + Ammonia (R02325, EC 3.5.4.13). Catalysed by dCTP deaminase: dcd (Rsl_125).
dUDP <=> dUMP. ATP + dUMP <=> ADP + dUDP (R02098, EC 2.7.4.9). Catalysed by dTMP kinase: tmk1.
L-Serine <=> 5,10-Methylenetetrahydromethanopterin. L-Serine + 5,6,7,8-Tetrahydromethanopterin <=> 5,10-Methylenetetrahydromethanopterin + Glycine + H2O (R09099, EC 2.1.2.1). Catalysed by glycine hydroxymethyltransferase: glyA.
Uroporphyrinogen I <=> Coproporphyrinogen I. Uroporphyrinogen I <=> Coproporphyrinogen I + 4 CO2 (R04972, EC 4.1.1.37). Catalysed by uroporphyrinogen decarboxylase: hemE.
Heme <=> Heme O. Heme + H2O + trans,trans-Farnesyl diphosphate <=> Heme O + Diphosphate (R07411, EC 2.5.1.141). Catalysed by heme o synthase: cyoB (Rsl_552).
Heme O <=> Heme A. Heme O + H2O + 2 Acceptor <=> Heme A + 2 Reduced acceptor (R07412, EC 1.17.99.9). Catalysed by heme a synthase: coxW (Rsl_404).
UMP <=> UTP. UTP + H2O <=> UMP + Diphosphate (R00662, EC 3.6.1.-). Catalysed by nucleoside triphosphate pyrophosphatase: maf.
Thiamin diphosphate <=> Thiamin triphosphate. Thiamin diphosphate + ADP <=> Thiamin triphosphate + AMP (R11319, EC 2.7.4.3). Catalysed by adenylate kinase: adk.
Inositol 1-phosphate <=> myo-Inositol. Inositol 1-phosphate + H2O <=> myo-Inositol + Orthophosphate (R01185, EC 3.1.3.25). Catalysed by myo-inositol-1(or 4)-monophosphatase: suhB.
2-Polyprenyl-6-methoxyphenol <=> 2-Polyprenyl-6-methoxy-1,4-benzoquinone. 2-Polyprenyl-6-methoxyphenol + Oxygen <=> 2-Polyprenyl-6-methoxy-1,4-benzoquinone + H2O (R08773, EC 1.14.13.-). Catalysed by 2-octaprenyl-6-methoxyphenol hydroxylase: ubiH.
2-Polyprenyl-6-methoxy-1,4-benzoquinone <=> 2-Polyprenyl-3-methyl-6-methoxy-1,4-benzoquinone. 2-Polyprenyl-6-methoxy-1,4-benzoquinone + S-Adenosyl-L-methionine <=> 2-Polyprenyl-3-methyl-6-methoxy-1,4-benzoquinone + S-Adenosyl-L-homocysteine (R08774). Catalysed by demethylmenaquinone methyltransferase / 2-methoxy-6-polyprenyl-1,4-benzoquinol methylase: ubiE.
2-Polyprenyl-3-methyl-6-methoxy-1,4-benzoquinone <=> 2-Polyprenyl-3-methyl-5-hydroxy-6-methoxy-1,4-benzoquinone. 2-Polyprenyl-3-methyl-6-methoxy-1,4-benzoquinone + Reduced acceptor + Oxygen <=> 2-Polyprenyl-3-methyl-5-hydroxy-6-methoxy-1,4-benzoquinone + Acceptor + H2O (R08775, EC 1.14.13.-). Catalysed by 3-demethoxyubiquinol 3-hydroxylase: coq7.
Links Ubiquinol and Ubiquinone. 2 Ubiquinol + Oxygen + 4 H+ <=> 2 Ubiquinone + 2 H2O + 4 H+ (R11325, EC 7.1.1.7). Catalysed by cytochrome bd ubiquinol oxidase subunit I: cydA (Rsl_339); cytochrome bd ubiquinol oxidase subunit II: cydB (Rsl_340).
meso-2,6-Diaminoheptanedioate <=> UDP-N-acetylmuramoyl-L-alanyl-gamma-D-glutamyl-meso-2,6-diaminopimelate. ATP + UDP-N-acetylmuramoyl-L-alanyl-D-glutamate + meso-2,6-Diaminoheptanedioate <=> ADP + Orthophosphate + UDP-N-acetylmuramoyl-L-alanyl-gamma-D-glutamyl-meso-2,6-diaminopimelate (R02788, EC 6.3.2.13). Catalysed by UDP-N-acetylmuramoyl-L-alanyl-D-glutamate--2,6-diaminopimelate ligase: murE (Rsl_1049).
UDP-N-acetylmuramoyl-L-alanyl-gamma-D-glutamyl-meso-2,6-diaminopimelate <=> UDP-N-acetylmuramoyl-L-alanyl-D-glutamyl-6-carboxy-L-lysyl-D-alanyl-D-alanine. ATP + UDP-N-acetylmuramoyl-L-alanyl-gamma-D-glutamyl-meso-2,6-diaminopimelate + D-Alanyl-D-alanine <=> ADP + Orthophosphate + UDP-N-acetylmuramoyl-L-alanyl-D-glutamyl-6-carboxy-L-lysyl-D-alanyl-D-alanine (R04617, EC 6.3.2.10). Catalysed by UDP-N-acetylmuramoyl-tripeptide--D-alanyl-D-alanine ligase: murF (Rsl_1048).
UDP-N-acetylmuramoyl-L-alanyl-D-glutamyl-6-carboxy-L-lysyl-D-alanyl-D-alanine <=> Undecaprenyl-diphospho-N-acetylmuramoyl-L-alanyl-D-glutamyl-meso-2,6-diaminopimeloyl-D-alanyl-D-alanine. UDP-N-acetylmuramoyl-L-alanyl-D-glutamyl-6-carboxy-L-lysyl-D-alanyl-D-alanine + di-trans,poly-cis-Undecaprenyl phosphate <=> UMP + Undecaprenyl-diphospho-N-acetylmuramoyl-L-alanyl-D-glutamyl-meso-2,6-diaminopimeloyl-D-alanyl-D-alanine (R05630, EC 2.7.8.13). Catalysed by phospho-N-acetylmuramoyl-pentapeptide-transferase: mraY1 (Rsl_1047).
Undecaprenyl-diphospho-N-acetylmuramoyl-L-alanyl-D-glutamyl-meso-2,6-diaminopimeloyl-D-alanyl-D-alanine <=> Undecaprenyl-diphospho-N-acetylmuramoyl-(N-acetylglucosamine)-L-alanyl-D-glutamyl-meso-2,6-diaminopimeloyl-D-alanyl-D-alanine. Undecaprenyl-diphospho-N-acetylmuramoyl-L-alanyl-D-glutamyl-meso-2,6-diaminopimeloyl-D-alanyl-D-alanine + UDP-N-acetyl-alpha-D-glucosamine <=> Undecaprenyl-diphospho-N-acetylmuramoyl-(N-acetylglucosamine)-L-alanyl-D-glutamyl-meso-2,6-diaminopimeloyl-D-alanyl-D-alanine + UDP (R05032, EC 2.4.1.227). Catalysed by UDP-N-acetylglucosamine--N-acetylmuramyl-(pentapeptide) pyrophosphoryl-undecaprenol N-acetylglucosamine transferase: murG (Rsl_654).
Cellobiose <=> D-Glucose. Cellobiose + H2O <=> 2 D-Glucose (R00306, EC 3.2.1.21). Catalysed by beta-glucosidase: Rsl_1241.
Cellodextrin <=> Cellobiose. Cellodextrin + (n-2) H2O <=> (n-2) D-Glucose + Cellobiose (R02887, EC 3.2.1.21). Catalysed by beta-glucosidase: Rsl_1241.
beta-D-Glucoside <=> D-Glucose. beta-D-Glucoside + H2O <=> D-Glucose + ROH (R03527, EC 3.2.1.21). Catalysed by beta-glucosidase: Rsl_1241.
NAD+ <=> NADP+. ATP + NAD+ <=> ADP + NADP+ (R00104, EC 2.7.1.23). Catalysed by NAD+ kinase: ppnK (Rsl_713).
NAD+ <=> NADP+. NADPH + NAD+ + H+ <=> NADP+ + NADH + H+ (R13176, EC 7.1.1.1). Catalysed by proton-translocating NAD(P)+ transhydrogenase subunit alpha: pntA2 (Rsl_1517), pntA1 (Rsl_1518); proton-translocating NAD(P)+ transhydrogenase subunit beta: pntB (Rsl_130).
dGDP <=> dGMP. ATP + dGMP <=> ADP + dGDP (R02090, EC 2.7.4.8). Catalysed by guanylate kinase: gmk.
dCDP <=> dCMP. ATP + dCMP <=> ADP + dCDP (R01665, EC 2.7.4.25). Catalysed by CMP/dCMP kinase: cmk.
L-Alanine <=> D-Alanine (R00401, EC 5.1.1.1). Catalysed by alanine racemase: alr (Rsl_156).
dTTP <=> dTMP. dTTP + H2O <=> dTMP + Diphosphate (R11323, EC 3.6.1.-). Catalysed by nucleoside triphosphate pyrophosphatase: maf.
Biotin <=> Biotinyl-5'-AMP. ATP + Biotin <=> Diphosphate + Biotinyl-5'-AMP (R01074, EC 6.3.4.15). Catalysed by BirA family transcriptional regulator, biotin operon repressor / biotin---[acetyl-CoA-carboxylase] ligase: birA (Rsl_800).
Biotinyl-5'-AMP <=> Holo-[carboxylase]. Biotinyl-5'-AMP + Apo-[carboxylase] <=> AMP + Holo-[carboxylase] (R05145, EC 6.3.4.15). Catalysed by BirA family transcriptional regulator, biotin operon repressor / biotin---[acetyl-CoA-carboxylase] ligase: birA.
4a-Hydroxytetrahydrobiopterin <=> Dihydrobiopterin. 4a-Hydroxytetrahydrobiopterin <=> Dihydrobiopterin + H2O (R04734, EC 4.2.1.96). Catalysed by 4a-hydroxytetrahydrobiopterin dehydratase: Rsl_376.
Naringenin <=> Naringenin 7-O-beta-D-glucoside. Naringenin 7-O-beta-D-glucoside + H2O <=> Naringenin + beta-D-Glucose (R13081, EC 3.2.1.21). Catalysed by beta-glucosidase: Rsl_1241.
(S)-4-Hydroxymandelonitrile <=> Dhurrin. Dhurrin + H2O <=> (S)-4-Hydroxymandelonitrile + beta-D-Glucose (R10035, EC 3.2.1.21). Catalysed by beta-glucosidase: Rsl_1241.
Reduced FMN <=> Prenylated FMNH2. Dimethylallyl phosphate + Reduced FMN <=> Prenylated FMNH2 + Orthophosphate (R11225, EC 2.5.1.129). Catalysed by flavin prenyltransferase: ubiX.
myo-Inositol 4-phosphate <=> myo-Inositol. myo-Inositol 4-phosphate + H2O <=> myo-Inositol + Orthophosphate (R01186, EC 3.1.3.25). Catalysed by myo-inositol-1(or 4)-monophosphatase: suhB.
3'-Phosphoadenylyl sulfate <=> Adenylyl sulfate. 3'-Phosphoadenylyl sulfate + H2O <=> Adenylyl sulfate + Orthophosphate (R00508, EC 3.1.3.7). Catalysed by 3'(2'), 5'-bisphosphate nucleotidase: cysQ (Rsl_472).
sn-Glycerol 3-phosphate <=> Glycerone phosphate. sn-Glycerol 3-phosphate + NAD+ <=> Glycerone phosphate + NADH + H+ (R00842, EC 1.1.1.94). Catalysed by glycerol-3-phosphate dehydrogenase (NAD(P)+): gpsA (Rsl_715).
sn-Glycerol 3-phosphate <=> Glycerone phosphate. sn-Glycerol 3-phosphate + NADP+ <=> Glycerone phosphate + NADPH + H+ (R00844, EC 1.1.1.94). Catalysed by glycerol-3-phosphate dehydrogenase (NAD(P)+): gpsA.
Phosphatidylethanolamine <=> Phosphatidate. Phosphatidylethanolamine + H2O <=> Ethanolamine + Phosphatidate (R02051, EC 3.1.4.4). Catalysed by phospholipase D: pldA, superfamily.
CDP-diacylglycerol <=> Phosphatidylglycerophosphate. CDP-diacylglycerol + sn-Glycerol 3-phosphate <=> CMP + Phosphatidylglycerophosphate (R01801, EC 2.7.8.5). Catalysed by CDP-diacylglycerol---glycerol-3-phosphate 3-phosphatidyltransferase: pgsA (Rsl_94).
Phosphatidylglycerophosphate <=> Phosphatidylglycerol. Phosphatidylglycerophosphate + H2O <=> Phosphatidylglycerol + Orthophosphate (R02029, EC 3.1.3.27). Catalysed by phosphatidylglycerophosphatase A: pgpA (Rsl_1332).
Cys-Gly <=> Glycine + L-Cysteine. Cys-Gly + H2O <=> L-Cysteine + Glycine (R00899, EC 3.4.11.1). Catalysed by leucyl aminopeptidase: pepA (Rsl_219).
Glutathione <=> R-S-Glutathione. RX + Glutathione <=> Halide + R-S-Glutathione (R03522, EC 2.5.1.18). Catalysed by glutathione S-transferase: Rsl_788.
R-S-Cysteinylglycine <=> S-Substituted L-cysteine. R-S-Cysteinylglycine + H2O <=> S-Substituted L-cysteine + Glycine (R04951, EC 3.4.11.1). Catalysed by leucyl aminopeptidase: pepA.
ITP <=> IDP. ATP + IDP <=> ADP + ITP (R00722, EC 2.7.4.6). Catalysed by nucleoside-diphosphate kinase: ndk.
Acyl-[acyl-carrier protein] <=> trans-2,3-Dehydroacyl-[acyl-carrier protein]. Acyl-[acyl-carrier protein] + NADP+ <=> trans-2,3-Dehydroacyl-[acyl-carrier protein] + NADPH + H+ (R01404, EC 1.3.1.10). Catalysed by enoyl-[acyl-carrier protein] reductase I: fabI.
3-Oxoacyl-[acyl-carrier protein] <=> (3R)-3-Hydroxyacyl-[acyl-carrier protein]. (3R)-3-Hydroxyacyl-[acyl-carrier protein] + NADP+ <=> 3-Oxoacyl-[acyl-carrier protein] + NADPH + H+ (R02767, EC 1.1.1.100). Catalysed by 3-oxoacyl-[acyl-carrier protein] reductase: fabG.
(3R)-3-Hydroxyacyl-[acyl-carrier protein] <=> trans-2,3-Dehydroacyl-[acyl-carrier protein]. (3R)-3-Hydroxyacyl-[acyl-carrier protein] <=> trans-2,3-Dehydroacyl-[acyl-carrier protein] + H2O (R10208, EC 4.2.1.59). Catalysed by 3-hydroxyacyl-[acyl-carrier-protein] dehydratase: fabZ.
UDP-N-acetylmuramoyl-L-alanine <=> UDP-N-acetylmuramoyl-L-alanyl-D-glutamate. ATP + UDP-N-acetylmuramoyl-L-alanine + D-Glutamate <=> ADP + Orthophosphate + UDP-N-acetylmuramoyl-L-alanyl-D-glutamate (R02783, EC 6.3.2.9). Catalysed by UDP-N-acetylmuramoylalanine--D-glutamate ligase: murD (Rsl_652).
UDP-N-acetylmuramoyl-L-alanyl-gamma-D-glutamyl-L-lysine <=> UDPMurNAc(oyl-L-Ala-D-gamma-Glu-L-Lys-D-Ala-D-Ala). ATP + UDP-N-acetylmuramoyl-L-alanyl-gamma-D-glutamyl-L-lysine + D-Alanyl-D-alanine <=> ADP + Orthophosphate + UDPMurNAc(oyl-L-Ala-D-gamma-Glu-L-Lys-D-Ala-D-Ala) (R04573, EC 6.3.2.10). Catalysed by UDP-N-acetylmuramoyl-tripeptide--D-alanyl-D-alanine ligase: murF.
UDPMurNAc(oyl-L-Ala-D-gamma-Glu-L-Lys-D-Ala-D-Ala) <=> MurAc(oyl-L-Ala-D-gamma-Glu-L-Lys-D-Ala-D-Ala)-diphospho-undecaprenol. UDPMurNAc(oyl-L-Ala-D-gamma-Glu-L-Lys-D-Ala-D-Ala) + di-trans,poly-cis-Undecaprenyl phosphate <=> UMP + MurAc(oyl-L-Ala-D-gamma-Glu-L-Lys-D-Ala-D-Ala)-diphospho-undecaprenol (R05629, EC 2.7.8.13). Catalysed by phospho-N-acetylmuramoyl-pentapeptide-transferase: mraY1.
MurAc(oyl-L-Ala-D-gamma-Glu-L-Lys-D-Ala-D-Ala)-diphospho-undecaprenol <=> Undecaprenyl-diphospho-N-acetylmuramoyl-(N-acetylglucosamine)-L-alanyl-gamma-D-glutamyl-L-lysyl-D-alanyl-D-alanine. MurAc(oyl-L-Ala-D-gamma-Glu-L-Lys-D-Ala-D-Ala)-diphospho-undecaprenol + UDP-N-acetyl-alpha-D-glucosamine <=> Undecaprenyl-diphospho-N-acetylmuramoyl-(N-acetylglucosamine)-L-alanyl-gamma-D-glutamyl-L-lysyl-D-alanyl-D-alanine + UDP (R05662, EC 2.4.1.227). Catalysed by UDP-N-acetylglucosamine--N-acetylmuramyl-(pentapeptide) pyrophosphoryl-undecaprenol N-acetylglucosamine transferase: murG.
UDP-N-acetylmuramoyl-L-alanine <=> UDP-N-acetylmuramate. ATP + UDP-N-acetylmuramate + L-Alanine <=> ADP + Orthophosphate + UDP-N-acetylmuramoyl-L-alanine (R03193, EC 6.3.2.8). Catalysed by UDP-N-acetylmuramate--alanine ligase: murC (Rsl_393).
D-Allose 6-phosphate <=> D-Allulose 6-phosphate (R09030, EC 5.3.1.6). Catalysed by ribose 5-phosphate isomerase B: lacA.
Glutaminyl-tRNA <=> L-Glutamyl-tRNA(Gln). Glutaminyl-tRNA + L-Glutamate + Orthophosphate + ADP <=> L-Glutamyl-tRNA(Gln) + L-Glutamine + ATP + H2O (R03905, EC 6.3.5.7). Catalysed by aspartyl-tRNA(Asn)/glutamyl-tRNA(Gln) amidotransferase subunit A: gatA (Rsl_230); aspartyl-tRNA(Asn)/glutamyl-tRNA(Gln) amidotransferase subunit B: gatB (Rsl_229); aspartyl-tRNA(Asn)/glutamyl-tRNA(Gln) amidotransferase subunit C: gatC (Rsl_231).
O-1-Alk-1-enyl-2-acyl-sn-glycero-3-phosphoethanolamine <=> 2-Acyl-1-(1-alkenyl)-sn-glycero-3-phosphate. O-1-Alk-1-enyl-2-acyl-sn-glycero-3-phosphoethanolamine + H2O <=> 2-Acyl-1-(1-alkenyl)-sn-glycero-3-phosphate + Ethanolamine (R07385, EC 3.1.4.4). Catalysed by phospholipase D: pldA, superfamily.
L-Selenomethionine <=> Selenomethionyl-tRNA(Met). ATP + L-Selenomethionine + tRNA(Met) <=> AMP + Diphosphate + Selenomethionyl-tRNA(Met) (R04773, EC 6.1.1.10). Catalysed by methionyl-tRNA synthetase: metG (Rsl_1211).
Linamarin <=> Acetone cyanohydrin. Linamarin + H2O <=> Acetone cyanohydrin + beta-D-Glucose (R10040, EC 3.2.1.21). Catalysed by beta-glucosidase: Rsl_1241.
(S)-2-Aminobutanoate <=> 2-Oxobutanoate. (S)-2-Aminobutanoate + 2-Oxoglutarate <=> 2-Oxobutanoate + L-Glutamate (R10991, EC 2.6.1.42). Catalysed by branched-chain amino acid aminotransferase: ilvE.
H. pylori KDO2-lipid IVA <=> Stearoyl-KDO2-lipid IVA. Octadecanoyl-[acyl-carrier protein] + H. pylori KDO2-lipid IVA <=> Stearoyl-KDO2-lipid IVA + Acyl-carrier protein (R12193, EC 2.3.1.-). Catalysed by Kdo2-lipid IVA lauroyltransferase/acyltransferase: htrB.
Daidzin <=> Daidzein. Daidzin + H2O <=> Daidzein + beta-D-Glucose (R13051, EC 3.2.1.21). Catalysed by beta-glucosidase: Rsl_1241.
Acyl-[acyl-carrier protein] + Malonyl-[acyl-carrier protein] <=> 3-Oxoacyl-[acyl-carrier protein] + CO2 + Acyl-carrier protein (R02768, EC 2.3.1.179). Catalysed by 3-oxoacyl-[acyl-carrier-protein] synthase II: fabF.

Other genes on the map
petA (Rsl_421): Ubiquinol-cytochrome c reductase, iron-sulfur subunit [K00411; EC 7.1.1.8]
petB (Rsl_422): Cytochrome b [K00412]
fbcH (Rsl_423): Cytochrome c1, heme protein precursor [K00413]
aco1 (Rsl_77): Acyl-CoA desaturase 1 [K00507; EC 1.14.19.1]
atpB (Rsl_41): ATP synthase [K02108]
atpF (Rsl_37): ATP synthase [K02109]
atpX (Rsl_38): ATP synthase [K02109]
atpE (Rsl_39): ATP synthase [K02110]
atpA (Rsl_1412): ATP synthase alpha chain [K02111; EC 7.1.2.2, 7.2.2.1]
atpD (Rsl_1409): ATP synthase beta chain [K02112; EC 7.1.2.2, 7.2.2.1]
atpH (Rsl_1413): ATP synthase delta chain [K02113]
atpC (Rsl_1408): ATP synthase epsilon chain [K02114]
atpG (Rsl_1410): ATP synthase gamma chain [K02115]
cox11 (Rsl_482): Cytochrome c oxidase assembly protein cox11 [K02258]
coxA (Rsl_645): Cytochrome c oxidase polypeptide I [K02274; EC 7.1.1.9]
coxB (Rsl_647): Cytochrome c oxidase polypeptide II [K02275; EC 7.1.1.9]
coxC (Rsl_286): Cytochrome c oxidase subunit III [K02276; EC 7.1.1.9]
pbpA2 (Rsl_985): Penicillin-binding protein [K03587; EC 3.4.16.4]
mrcA (Rsl_1421): Penicillin-binding protein 1A [K05366; EC 2.4.99.28, 3.4.16.4]
pbpC (Rsl_294): Bifunctional penicillin-binding protein 1C [K05367; EC 2.4.99.28]
pbpA1 (Rsl_982): Penicillin-binding protein [K05515; EC 3.4.16.4]
dacF (Rsl_629): Penicillin-binding protein dacF precursor [K07258; EC 3.4.16.4]
cycM (Rsl_399): Cytochrome c [K08738]

Modules complete in this genome
Pyrimidine ribonucleotide biosynthesis, UMP => UDP/UTP,CDP/CTP (M00052)
NADH:quinone oxidoreductase, prokaryotes (M00144)
Succinate dehydrogenase, prokaryotes (M00149)
Citrate cycle, first carbon oxidation, oxaloacetate => 2-oxoglutarate (M00010)
Citrate cycle, second carbon oxidation, 2-oxoglutarate => oxaloacetate (M00011)
Citrate cycle (TCA cycle, Krebs cycle) (M00009)
Cytochrome bc1 complex respiratory unit (M00151)
Cytochrome c oxidase, prokaryotes (M00155)
F-type ATPase, prokaryotes and chloroplasts (M00157)
Fatty acid biosynthesis, elongation (M00083)
Pyruvate oxidation, pyruvate => acetyl-CoA (M00307)
Phosphatidylethanolamine (PE) biosynthesis, PA => PS => PE (M00093)
CAM (Crassulacean acid metabolism), light (M00169)
Lipoic acid biosynthesis, plants and bacteria, octanoyl-ACP => dihydrolipoyl-E2/H (M00881)
PreQ1 biosynthesis, GTP => 7-Aminomethyl-7-deazaguanine (M00988)
